KBase model GCF_000812665.2: Fatty Acid Degradation
Organism: Falsihalocynthiibacter arcticus
5 reactions and 10 genes.
The model file names no subsystems; reactions are grouped by the subsystem or pathway that their identifiers have in BiGG, VMH, KEGG or MetaCyc, so a group may be only a fragment of its pathway.

reaction | equation | compartment | EC | gene rule | PMID
(S)-3-Hydroxybutanoyl-CoA:NAD+ oxidoreductase | NAD + (S)-3-Hydroxybutyryl-CoA <-> NADH + H+ + Acetoacetyl-CoA | cytosol | 1.1.1.211, 1.1.1.35 | RC74_RS02125 and RC74_RS15790 | -
Acetyl-CoA:acetyl-CoA C-acetyltransferase | 2 Acetyl-CoA <-> CoA + Acetoacetyl-CoA | cytosol | 2.3.1.9 | (RC74_RS06590 and RC74_RS05345 and RC74_RS02115 and RC74_RS20745) or (RC74_RS06590 and RC74_RS05345 and RC74_RS02115 and RC74_RS20745) | -
(S)-3-Hydroxybutanoyl-CoA 3-epimerase | (S)-3-Hydroxybutyryl-CoA <-> (R)-3-Hydroxybutanoyl-CoA | cytosol | 5.1.2.3 | RC74_RS02125 | -
(S)-3-Hydroxybutanoyl-CoA hydro-lyase | (S)-3-Hydroxybutyryl-CoA <-> H2O + Crotonyl-CoA | cytosol | 4.2.1.-, 4.2.1.17, 4.2.1.55 | RC74_RS06900 and RC74_RS02595 and RC74_RS15335 | -
Butanoyl-CoA:oxygen 2-oxidoreductase | Crotonyl-CoA + FADH2 -> FAD + H+ + Butyryl-CoA | cytosol | 1.3.3.6, 1.3.8.1, 1.3.99.- | RC74_RS19975 | -

Genes: RC74_RS02125, RC74_RS15790, RC74_RS06590, RC74_RS05345, RC74_RS02115, RC74_RS20745, RC74_RS19975, RC74_RS06900, RC74_RS02595, RC74_RS15335